Purine metabolism in Saccharomyces cerevisiae S288C
Subsystem of The Consensus Genome-Scale Metabolic Model of Yeast (hongzhonglu/digital_cell_course), a genome-scale metabolic model of Saccharomyces cerevisiae S288C. It holds 57 reactions and 32 genes.

reaction | equation | compartment | EC | gene rule | PMID
r_0148: adenylate kinase | AMP + ATP -> 2 ADP | cytoplasm | 2.7.4.3 | FAP7 [YDL166C] or ADK1 [YDR226W] | -
r_0328: deoxyadenosine deaminase | 2'-deoxyadenosine + H+ + H2O -> 2'-deoxyinosine + ammonium | cytoplasm | 3.5.4.2 | AAH1 [YNL141W] | -
r_0800: nucleoside diphosphate kinase | ATP + GDP -> ADP + GTP | cytoplasm | 2.7.4.6 | YNK1 [YKL067W] | -
r_0804: nucleoside triphosphatase | GTP + H2O -> GDP + H+ + phosphate | cytoplasm | 3.6.1.5 | FUN12 [YAL035W] or DNM1 [YLL001W] or YND1 [YER005W] | 10409709
r_0915: phosphoribosylpyrophosphate amidotransferase | H2O + L-glutamine + PRPP -> 5-phosphoribosylamine + diphosphate + L-glutamate | cytoplasm | 2.4.2.14 | ADE4 [YMR300C] | -
r_0914: phosphoribosylglycinamidine synthetase | 5-phosphoribosylamine + ATP + L-glycine -> 5-phospho-ribosyl-glycineamide + ADP + H+ + phosphate | cytoplasm | 6.3.3.1, 6.3.4.13 | ADE57 [YGL234W] | -
r_0499: glycinamide ribotide transformylase | 10-formyl-THF + 5-phospho-ribosyl-glycineamide -> 5'-phosphoribosyl-N-formylglycineamide + H+ + THF | cytoplasm | 2.1.2.2 | ADE8 [YDR408C] | -
r_0079: 5'-phosphoribosylformyl glycinamidine synthetase | 5'-phosphoribosyl-N-formylglycineamide + ATP + H2O + L-glutamine -> 5'-phosphoribosyl-N-formylglycineamidine + ADP + H+ + L-glutamate + phosphate | cytoplasm | 6.3.5.3 | ADE6 [YGR061C] | -
r_0855: phopshoribosylaminoimidazole synthetase | 5'-phosphoribosyl-N-formylglycineamidine + ATP -> 5'-phosphoribosyl-5-aminoimidazole + ADP + H+ + phosphate | cytoplasm | 6.3.3.1, 6.3.4.13 | ADE57 [YGL234W] | -
r_0911: phosphoribosylaminoimidazole-carboxylase | 5'-phosphoribosyl-5-aminoimidazole + carbon dioxide -> H+ + phosphoribosyl-carboxy-aminoimidazole | cytoplasm | 4.1.1.21 | ADE2 [YOR128C] | -
r_0908: phosphoribosyl amino imidazolesuccinocarbozamide synthetase | ATP + L-aspartate + phosphoribosyl-carboxy-aminoimidazole -> 5'-phosphoribosyl-4-(N-succinocarboxamide)-5-aminoimidazole + ADP + 2 H+ + phosphate | cytoplasm | 6.3.2.6 | ADE1 [YAR015W] | -
r_0151: adenylosuccinate lyase (AICAR) | 5'-phosphoribosyl-4-(N-succinocarboxamide)-5-aminoimidazole -> AICAR + fumarate | cytoplasm | 4.3.2.2 | ADE13 [YLR359W] | -
r_0912: phosphoribosylaminoimidazolecarboxamide formyltransferase | 10-formyl-THF + AICAR <-> phosphoribosyl-formamido-carboxamide + THF | cytoplasm | 2.1.2.3, 3.5.4.10 | ADE16 [YLR028C] or ADE17 [YMR120C] | -
r_0570: inosine monophosphate cyclohydrolase | phosphoribosyl-formamido-carboxamide <-> H2O + IMP | cytoplasm | 2.1.2.3, 3.5.4.10 | ADE16 [YLR028C] or ADE17 [YMR120C] | -
r_0077: 5'-nucleotidase (IMP) | H2O + IMP -> inosine + phosphate | cytoplasm | 3.1.3.99 | ISN1 [YOR155C] | 12735798
r_1850: insosine kinase | ATP + inosine -> ADP + H+ + IMP | cytoplasm | - | - | -
r_0153: adenylosuccinate synthase | GTP + IMP + L-aspartate -> adenylo-succinate + GDP + 2 H+ + phosphate | cytoplasm | 6.3.4.4 | ADE12 [YNL220W] | -
r_0152: adenylosuccinate lyase | adenylo-succinate <-> AMP + fumarate | cytoplasm | 4.3.2.2 | ADE13 [YLR359W] | -
r_0565: IMP dehydrogenase | H2O + IMP + NAD -> H+ + NADH + xanthosine-5-phosphate | cytoplasm | 1.1.1.205 | IMD2 [YHR216W] or IMD3 [YLR432W] or IMD4 [YML056C] | 11003640
r_0514: GMP synthase | ATP + H2O + L-glutamine + xanthosine-5-phosphate -> AMP + diphosphate + GMP + 2 H+ + L-glutamate | cytoplasm | 6.3.5.2 | GUA1 [YMR217W] | -
r_0528: guanylate kinase | ATP + GMP -> ADP + GDP | cytoplasm | 2.7.4.8 | GUK1 [YDR454C] | -
r_0529: guanylate kinase (GMP:dATP) | dATP + GMP <-> dADP + GDP | cytoplasm | 2.7.4.8 | GUK1 [YDR454C] | -
r_0796: nucleoside diphosphate kinase | ATP + dADP -> ADP + dATP | cytoplasm | 2.7.4.6 | YNK1 [YKL067W] | -
r_1723: dATP deamination | dATP + H+ + H2O -> ammonium + dITP | cytoplasm | - | - | -
r_0802: nucleoside diphosphate kinase | ATP + dIDP <-> ADP + dITP | cytoplasm | 2.7.4.6 | YNK1 [YKL067W] | -
r_4266: Inosine triphosphate pyrophosphatase (ITPase) (Inosine triphosphatase) (EC 3.6.1.9) (Hydroxylaminopurine sensitivity protein 1) (Non-canonical purine NTP pyrophosphatase) (Non-standard purine NTP pyrophosphatase) (Nucleoside-triphosphate diphosphatase) (Nucleoside-triphosphate pyrophosphatase) (NTPase) | dATP + H2O -> dAMP + diphosphate + H+ | cytoplasm | 3.6.1.9 | HAM1 [YJR069C] | -
r_1729: deoxyadenylate kinase | ATP + dAMP <-> ADP + dADP | cytoplasm | - | FAP7 [YDL166C] | -
r_1725: dADP deamination | dADP + H+ + H2O -> ammonium + dIDP | cytoplasm | - | - | -
r_1620: 5'-nucleotidase (XMP) | H2O + xanthosine-5-phosphate -> phosphate + xanthosine | cytoplasm | - | - | -
r_0970: ribonucleoside-triphosphate reductase (ATP) | ATP + H+ + TRX1 -> dATP + H2O + TRX1 disulphide | cytoplasm | - | TRX2 [YGR209C] | -
r_0972: ribonucleoside-triphosphate reductase (GTP) | GTP + H+ + TRX1 -> dGTP + H2O + TRX1 disulphide | cytoplasm | - | TRX2 [YGR209C] | -
r_1975: nucleoside-triphosphatase (dGTP) | dGTP + H2O -> dGDP + H+ + phosphate | cytoplasm | - | - | -
r_0330: deoxyguanylate kinase (dGMP:ATP) | ATP + dGMP <-> ADP + dGDP | cytoplasm | 2.7.4.8 | GUK1 [YDR454C] | -
r_0798: nucleoside diphosphate kinase | ATP + dGDP -> ADP + dGTP | cytoplasm | 2.7.4.6 | YNK1 [YKL067W] | -
r_4267: 2'-Deoxyguanosine 5'-triphosphate diphosphohydrolase | dGTP + H2O -> dGMP + diphosphate + H+ | cytoplasm | 3.6.1.9 | HAM1 [YJR069C] | -
r_1974: nucleoside-diphosphatase (dGDP) | dGDP + H2O -> dGMP + H+ + phosphate | cytoplasm | - | - | -
r_0974: ribonucleotide reductase | ADP + H+ + TRX1 -> dADP + H2O + TRX1 disulphide | cytoplasm | 1.17.4.1 | RNR1 [YER070W] or RNR4 [YGR180C] or RNR3 [YIL066C] or RNR2 [YJL026W] | -
r_0975: ribonucleotide reductase | ADP + H+ + TRX1 -> dADP + H2O + TRX1 disulphide | nucleus | 1.17.4.1 | RNR1 [YER070W] or RNR4 [YGR180C] or RNR3 [YIL066C] or RNR2 [YJL026W] | -
r_0978: ribonucleotide reductase | GDP + H+ + TRX1 -> dGDP + H2O + TRX1 disulphide | cytoplasm | 1.17.4.1 | RNR1 [YER070W] or RNR4 [YGR180C] or RNR3 [YIL066C] or RNR2 [YJL026W] | -
r_0979: ribonucleotide reductase | GDP + H+ + TRX1 -> dGDP + H2O + TRX1 disulphide | nucleus | 1.17.4.1 | RNR1 [YER070W] or RNR4 [YGR180C] or RNR3 [YIL066C] or RNR2 [YJL026W] | -
r_1613: 5'-nucleotidase (AMP) | AMP + H2O -> adenosine + phosphate | cytoplasm | - | - | -
r_0140: adenosine deaminase | adenosine + H+ + H2O -> ammonium + inosine | cytoplasm | 3.5.4.2 | AAH1 [YNL141W] | -
r_0142: adenosine kinase | adenosine + ATP -> ADP + AMP + H+ | cytoplasm | 2.7.1.20 | ADO1 [YJR105W] | -
r_4749: adenosine phosphorylase | adenosine + phosphate <-> adenine + alpha-D-ribose 1-phosphate(2-) | cytoplasm | 2.4.2.1 | PNP1 [YLR209C] | -
r_0138: adenine deaminase | adenine + H+ + H2O -> ammonium + hypoxanthine | cytoplasm | 3.5.4.2 | AAH1 [YNL141W] | -
r_1722: ATP deamination | ATP + H+ + H2O -> ammonium + ITP | cytoplasm | - | - | -
r_1724: ADP deamination | ADP + H+ + H2O -> ammonium + IDP | cytoplasm | - | - | -
r_0801: nucleoside diphosphate kinase | ATP + IDP -> ADP + ITP | cytoplasm | 2.7.4.6 | YNK1 [YKL067W] | -
r_4160: ADP-ribose pyrophosphatase (EC 3.6.1.13) (ADP-ribose diphosphatase) (ADP-ribose phosphohydrolase) (Adenosine diphosphoribose pyrophosphatase) (ADPR-PPase) | H2O + ADP-ribose <-> AMP + 2 H+ + D-ribofuranose 5-phosphate | cytoplasm | 3.6.1.13 | YSA1 [YBR111C] | -
r_4265: nucleoside-triphosphate diphosphohydrolase | H2O + ribonucleoside 5'-triphosphate -> diphosphate + H+ + ribonucleoside 5'-phosphate | cytoplasm | 3.6.1.9 | HAM1 [YJR069C] | -
r_4268: dTTP diphosphohydrolase | dTTP + H2O -> diphosphate + dTMP + H+ | cytoplasm | 3.6.1.9 | HAM1 [YJR069C] | -
r_4269: Inosine triphosphate pyrophosphatase (ITPase) (Inosine triphosphatase) (EC 3.6.1.9) (Hydroxylaminopurine sensitivity protein 1) (Non-canonical purine NTP pyrophosphatase) (Non-standard purine NTP pyrophosphatase) (Nucleoside-triphosphate diphosphatase) (Nucleoside-triphosphate pyrophosphatase) (NTPase) | H2O + 2'-deoxyribonucleoside 5'-triphosphate <-> diphosphate + H+ + 2'-deoxyribonucleoside 5'-phosphate | cytoplasm | 3.6.1.9 | HAM1 [YJR069C] | -
r_4345: alkaline phosphatase | H2O + guanosine 2'-monophosphate -> guanosine + phosphate | cytoplasm | 3.1.3.- | - | -
r_1821: guanosine kinase | ATP + guanosine -> ADP + GMP + H+ | cytoplasm | - | - | -
r_4347: Guanosine 3'-phosphate phosphohydrolase | H2O + 3'-GMP -> guanosine + phosphate | cytoplasm | 3.1.3.6 | - | -
r_4376: adenosine 3'-phosphate phosphohydrolase | H2O + 3'-AMP -> adenosine + phosphate | cytoplasm | 3.1.3.6 | - | -
r_4495: alkaline phosphatase | adenosine 2'-phosphate + H2O -> adenosine + phosphate | cytoplasm | 3.1.3.- | - | -

Genes: ISN1, ADE6, AAH1, ADO1, FAP7, ADK1, ADE13, ADE12, GUK1, ADE8, GUA1, IMD2, IMD3, IMD4, ADE16, ADE17, YNK1, FUN12, DNM1, YND1, ADE57, ADE1, ADE2, ADE4, TRX2, RNR1, RNR4, RNR3, RNR2, YSA1, HAM1, PNP1